One subsystem of AGORA2 Staphylococcus aureus subsp aureus 21262, a genome-scale metabolic model of Staphylococcus aureus subsp aureus 21262, version 2.01: 22 reactions and 23 genes.

- L-aspartate + ATP → 4-Phospho-L-aspartate + ADP in the cytosol. aspartate kinase, irreversible, encoded by 904745.3.1945.peg or 904745.3.2007.peg.
- L-Aspartate 4-semialdehyde + NADP+ + phosphate ⇌ 4-Phospho-L-aspartate + H+ + NADPH in the cytosol. aspartate-semialdehyde dehydrogenase (EC 1.2.1.11), encoded by 904745.3.1944_2.peg.
- Choline + NAD+ → betaine aldehyde + H+ + NADH in the cytosol. choline dehydrogenase (EC 1.1.1.-, 1.1.1.1), encoded by SA21262_RS13325.
- betaine aldehyde + H2O + NAD+ → glycine betaine + 2 H+ + NADH in the cytosol. betaine-aldehyde dehydrogenase (EC 1.2.1.8), encoded by SA21262_RS13320.
- betaine aldehyde + H2O + NADP+ → glycine betaine + 2 H+ + NADPH in the cytosol. betaine-aldehyde dehydrogenase (EC 1.2.1.8), encoded by SA21262_RS13320.
- H+ + 3-hydroxypyruvate + NADH ⇌ D-glycerate + NAD+ in the cytosol. glycerate dehydrogenase (EC 1.1.1.29), encoded by SA21262_RS15570 or SA21262_RS06415.
- H+ + 3-hydroxypyruvate + NADPH ⇌ D-glycerate + NADP+ in the cytosol. Glycerate dehydrogenase (NADP) (EC 1.1.1.79, 1.1.1.81), encoded by SA21262_RS15570 or SA21262_RS06415.
- L-homoserine + NAD+ ⇌ L-Aspartate 4-semialdehyde + H+ + NADH in the cytosol. homoserine dehydrogenase (NADH) (EC 1.1.1.3), encoded by 904745.3.2006.peg.
- L-homoserine + NADP+ ⇌ L-Aspartate 4-semialdehyde + H+ + NADPH in the cytosol. homoserine dehydrogenase (NADPH) (EC 1.1.1.3), encoded by 904745.3.2006.peg.
- ATP + L-homoserine → ADP + H+ + O-phosphonato-L-homoserine(2-) in the cytosol. homoserine kinase (EC 2.7.1.39), encoded by 904745.3.2004_6.peg.
- H2O + O-phosphonato-L-homoserine(2-) → phosphate + L-threonine in the cytosol. Threonine Synthase (EC 4.2.3.1), encoded by 904745.3.2005.peg.
- L-threonine → Acetaldehyde + Glycine in the cytosol. Threonine aldolase, encoded by 904745.3.2018.peg.
- Glycine + H+ + Lipoylprotein → S-Aminomethyldihydrolipoylprotein + CO2 in the cytosol. glycine-cleavage complex (EC 1.4.4.2), encoded by SA21262_RS10475 or SA21262_RS10480.
- S-Aminomethyldihydrolipoylprotein + 5,6,7,8-Tetrahydrofolate → Dihydrolipolprotein + 5,10-Methylenetetrahydrofolate + Ammonium in the cytosol. glycine cleavage complex (EC 2.1.2.10), encoded by SA21262_RS06285 and SA21262_RS10485.
- Dihydrolipolprotein + NAD+ → H+ + Lipoylprotein + NADH in the cytosol. glycine-cleavage complex (EC 1.8.1.4), encoded by (SA21262_RS06285 and unknown gene) or (SA21262_RS06285 and SA21262_RS10475 and SA21262_RS10480).
- L-serine + 5,6,7,8-Tetrahydrofolate ⇌ Glycine + H2O + 5,10-Methylenetetrahydrofolate in the cytosol. Glycine Hydroxymethyltransferase, Reversible (EC 2.1.2.1), encoded by 904745.3.715.peg.
- Acetyl-CoA + Glycine → L-2-amino-3-oxobutanoic acid + CoA in the cytosol. glycine C-acetyltransferase irreversible, encoded by 904745.3.300_4.peg.
- NAD+ + L-threonine → L-2-amino-3-oxobutanoic acid + H+ + NADH in the cytosol. L-threonine dehydrogenase (EC 1.1.1.103), encoded by 904745.3.303.peg.
- L-threonine → 2-Oxobutanoate + Ammonium in the cytosol. L-Threonine Deaminase (EC 4.3.1.19), encoded by 904745.3.1048_2.peg or 904745.3.1651_3.peg.
- 3-Phospho-D-glycerate + NAD+ ⇌ 3-phosphonatooxypyruvate(3-) + H+ + NADH in the cytosol. 3-Phospho-D-glycerateNAD+ 2-oxidoreductase (EC 1.1.1.95), encoded by 904745.3.1382.peg.
- 3-phosphonatooxypyruvate(3-) + L-glutamate → 2-Oxoglutarate + O-Phospho-L-serine in the cytosol. Phosphoserine Transaminase (EC 2.6.1.52), encoded by 904745.3.1381_3.peg.
- H2O + O-Phospho-L-serine → phosphate + L-serine in the cytosol. Phosphoserine Phosphatase (L-Serine) (EC 3.1.3.3), encoded by 904745.3.1383_4.peg.

Subsystem: Glycine, serine, alanine, and threonine metabolism